Pathway: Teichoic acid biosynthesis - Leptospirillum ferriphilum YSK
KEGG pathway lfp00552
Organism: Leptospirillum ferriphilum YSK (Prokaryotes > Bacteria > Nitrospirota > Leptospirillum)
Derived from the reference map by orthology, which does not show that the pathway is active here.
Class: Metabolism > Glycan biosynthesis and metabolism

[Reactions]
- di-trans,poly-cis-Undecaprenyl diphosphate => di-trans,poly-cis-Undecaprenyl phosphate. di-trans,poly-cis-Undecaprenyl diphosphate + H2O <=> di-trans,poly-cis-Undecaprenyl phosphate + Orthophosphate (R05627, EC 3.6.1.27). Catalysed by undecaprenyl-diphosphatase: Y981_10995.
- UDP-D-glucose + 1,2-Diacyl-sn-glycerol => beta-Glc-DAG. UDP-D-glucose + 1,2-Diacyl-sn-glycerol <=> UDP + beta-Glc-DAG (R12898, EC 2.4.1.315). Catalysed by processive 1,2-diacylglycerol beta-glucosyltransferase: Y981_00600.
- UDP-D-glucose + beta-Glc-DAG => Glc2-DAG. UDP-D-glucose + beta-Glc-DAG <=> UDP + Glc2-DAG (R12899, EC 2.4.1.315). Catalysed by processive 1,2-diacylglycerol beta-glucosyltransferase: Y981_00600.
